One subsystem of AGORA2 Escherichia coli KTE133, a genome-scale metabolic model of Escherichia coli KTE133, version 2.01: 5 reactions and 4 genes.

1. UDP-apiose:apigenin 7-O-beta-D-glucoside 2-O-beta-D-apiofuranosyltransferase
   Apigenin 7-O-beta-D-glucoside + UDP-apiose <-> Apigenin 7-O-[beta-D-apiosyl-(1->2)-beta-D-glucoside] + H+ + UDP  (cytosol)
   Genes: WIW_RS20585

2. ATP:L-arabinose 1-phosphotransferase
   L-arabinose + ATP <-> ADP + beta-L-Arabinose 1-phosphate  (cytosol)
   Genes: WP_000144110.1 or WIW_RS03275

3. a-galactosidase (melibiose), EC 3.2.1.22
   H2O + Melibiose -> D-Galactose + D-glucose  (cytosol)
   Genes: WIW_RS02080

4. a-galactosidase (stachyose), EC 3.2.1.22
   H2O + Stachyose <-> D-Galactose + Raffinose  (cytosol)
   Genes: WIW_RS02080

5. Raffinose galactohydrolase, EC 3.2.1.22
   H2O + Raffinose -> D-Galactose + Sucrose  (cytosol)
   Genes: WIW_RS02080

Genes: WIW_RS20585, WP_000144110.1, WIW_RS03275, WIW_RS02080

Subsystem: Plant polysaccharide degradation